Valine, leucine and isoleucine degradation in Neisseria animaloris
Subsystem of 326522.8 (emmamglass/ProbioticsAndWomensHealth), a genome-scale metabolic model of Neisseria animaloris. It holds 12 reactions and 5 genes.
The model file names no subsystems; reactions are grouped by the subsystem or pathway that their identifiers have in BiGG, VMH, KEGG or MetaCyc, so a group may be only a fragment of its pathway.
Identifiers like nzo:SAMEA4504057_1557 are KEGG genes, often of other species, which seem to stand in for this genome's matching genes.

- 3-Oxo-2-methylpropanoate + H2O + NAD <-> Methylmalonate + NADH + 2 H+ in the cytosol. (S)-Methylmalonate semialdehyde:NAD+ oxidoreductase (EC 1.2.1.3), encoded by nzo:SAMEA4504057_1557.
- Methacrylyl-CoA + H2O <-> (S)-3-Hydroxyisobutyryl-CoA in the cytosol. (S)-3-Hydroxyisobutyryl-CoA hydro-lyase (EC 4.2.1.17), encoded by dex:HWD60_13890.
- 2-methyl-3-hydroxy-butyryl-CoA <-> Tiglyl-CoA + H2O in the cytosol. Unsaturated Acyl-Coa Hydratase (EC 4.2.1.17), encoded by dex:HWD60_13890.
- Isovaleryl-CoA + FAD <-> FADH2 + Dimethylacryloyl-CoA in the cytosol. Isovaleryl-Coa Dehydrogenase (EC 1.3.8.4, 1.3.99.10, 1.3.99.3), encoded by sphz:E3D81_05400.
- Dimethylacryloyl-CoA + H2O <-> 3-Hydroxyisovaleryl-CoA in the cytosol. Enoyl-Coa Hydratase, 3-Hydroxyisovaleryl-Coa Forming (EC 4.2.1.17), encoded by dex:HWD60_13890.
- 2-Oxoglutarate + L-Valine <-> L-Glutamate + 3-Methyl-2-oxobutanoate in the cytosol. Valine Transaminase (EC 2.6.1.42, 2.6.1.6), encoded by nwe:SAMEA3174300_1094.
- L-Isoleucine + 2-Oxoglutarate <-> L-Glutamate + 3MOP in the cytosol. Isoleucine Transaminase (EC 2.6.1.42), encoded by nwe:SAMEA3174300_1094.
- L-Leucine + 2-Oxoglutarate <-> L-Glutamate + 4MOP in the cytosol. BRANCHED-CHAINAMINOTRANSFERLEU-RXN (EC 2.6.1.42, 2.6.1.6, 2.6.1.67), encoded by nwe:SAMEA3174300_1094.
- 4MOP + TPP + H+ <-> 3-Methyl-1-hydroxybutyl-TPP + CO2 in the cytosol. 3-methyl-2-oxobutanoate dehydrogenase, 4-Methyl-2-oxopentanoate transforming (EC 1.2.4.4), encoded by sta:STHERM_c19760.
- 3MOP + TPP + H+ <-> 2-Methyl-1-hydroxybutyl-TPP + CO2 in the cytosol. 3-methyl-2-oxobutanoate dehydrogenase, 3-Methyl-2-oxopentanoate transforming (EC 1.2.4.4), encoded by sta:STHERM_c19760.
- TPP + H+ + 3-Methyl-2-oxobutanoate <-> CO2 + 2-Methyl-1-hydroxypropyl-TPP in the cytosol. 3-methyl-2-oxobutanoate dehydrogenase (EC 1.2.4.4), encoded by sta:STHERM_c19760.
- 2-Methyl-1-hydroxypropyl-TPP + Lipoamide <-> TPP + S-(2-Methylpropionyl)-dihydrolipoamide in the cytosol. 3-methyl-2-oxobutanoate dehydrogenase, 2-Methyl-1-hydroxypropyl-ThPP transforming (EC 1.2.4.4), encoded by sta:STHERM_c19760.